L-serine biosynthesis I in an organism or community that the file does not name
Subsystem of metaCycRxns (SysBioChalmers/RAVEN), a genome-scale metabolic model of an organism or community that the file does not name. It holds 3 reactions.

1. 3-Phosphoserine:2-oxoglutarate aminotransferase, EC 2.6.1.52
   2-Oxoglutarate + phosphoserine ⇌ 3-Phosphonooxypyruvate + L-Glutamate

2. 3-Phospho-D-glycerate:NAD+ 2-oxidoreductase, EC 1.1.1.95
   3-Phosphoglycerate + NAD ⇌ 3-Phosphonooxypyruvate + NADH + H+

3. L-O-Phosphoserine phosphohydrolase, EC 3.1.3.3
   phosphoserine + H2O → Phosphate + L-Serine